One subsystem of BiGGr 562_29027, a genome-scale metabolic model of Escherichia coli (genome 562.29027): 5 reactions and 5 genes.
The model file names no subsystems; reactions are grouped by the subsystem or pathway that their identifiers have in BiGG, VMH, KEGG or MetaCyc, so a group may be only a fragment of its pathway.

- N-acetyl-D-glucosamine + ATP(4-) → N-acetyl-D-glucosamine 6-phosphate(2-) + ADP(3-) + hydron in the cytosol. N-acetylglucosamine kinase (EC 2.7.1.59), encoded by FMPEIKGO_01983.
- L-alanyl-D-glutamate(1-) ⇌ L-alanyl-L-glutamate(1-) in the cytosol. L-alanyl-gamma-glutamate epimerase (EC 5.1.1.20), encoded by FMPEIKGO_02271.
- L-alanyl-L-glutamate(1-) + H2O → L-alanine + L-glutamate(1-) in the cytosol. L-alanyl-gamma-L-glutamate peptidase (EC 3.4.13.18), encoded by FMPEIKGO_01022.
- 1,6-anhydro-N-acetyl-beta-muramate + ATP(4-) + H2O → N-acetyl-beta-muramate 6-phosphate + ADP(3-) + hydron in the cytosol. 1,6-anhydrous-N-Acetylmuramate kinase, encoded by FMPEIKGO_02533.
- D-alanyl-D-alanine zwitterion + H2O → 2 D-alanine in the cytosol. D-alanine-D-alanine dipeptidase (EC 3.4.13.22), encoded by GAP.

Genes: FMPEIKGO_01983, FMPEIKGO_02271, FMPEIKGO_01022, FMPEIKGO_02533, GAP

Subsystem: Murein Recycling